Aromatic Compound degradation in an organism or community that the file does not name
Subsystem of NT5014 (franciscozorrilla/melanie_screen_GEMs), a genome-scale metabolic model of an organism or community that the file does not name. It holds 14 reactions and 1 gene.
The model file names no subsystems; reactions are grouped by the subsystem or pathway that their identifiers have in BiGG, VMH, KEGG or MetaCyc, so a group may be only a fragment of its pathway.

1. 4-hydroxybenzoate--coenzyme A ligase, EC 6.2.1.27
   4-Hydroxybenzoate + ATP + CoA -> AMP + Diphosphate + 4 hydroxybenoyl CoA  (cytosol)

2. 4-hydroxybenzoylCoA reducatse
   6 H+ + 4 hydroxybenoyl CoA + Ferredoxin (reduced form 4:2) -> H2O + Benzoyl-CoA + Ferredoxin (oxidized form 4:2)  (cytosol)

3. Benzoylsuccinyl-CoA thiolase
   CoA + 4 H+ + O-Succinylbenzoyl-CoA <-> Succinyl-CoA + Benzoyl-CoA  (cytosol)

4. Succinyl:benzoate CoA transferase
   4 H+ + Succinyl-CoA + Benzoate <-> Succinate + Benzoyl-CoA  (cytosol)
   Genes: NZ_DS499579_1_3

5. Benzylsuccinate CoA-transferase, EC 2.8.3.15
   Succinyl-CoA + Benzylsuccinate <-> Succinate + Benzylsuccinyl-CoA  (cytosol)

6. Succinyl:4-hydroxybenzoate CoA transferase
   4-Hydroxybenzoate + Succinyl-CoA <-> Succinate + 4 hydroxybenoyl CoA  (cytosol)
   Genes: NZ_DS499579_1_3

7. Benzyl alcohol dehydrogenase, EC 1.1.1.90
   NAD+ + Benzyl alcohol <-> H+ + NADH + Benzaldehyde  (cytosol)

8. Benzaldehyde dehydrogenase, EC 1.2.1.29
   H2O + NAD+ + Benzaldehyde -> 2 H+ + NADH + Benzoate  (cytosol)

9. Benzoate CoA ligase, EC 6.2.1.25
   ATP + CoA + 4 H+ + Benzoate -> AMP + Diphosphate + Benzoyl-CoA  (cytosol)

10. Benzylsuccinyl-CoA dehydrogenase
   FADH2 + E-Phenylitaconyl-CoA -> FAD + Benzylsuccinyl-CoA  (cytosol)

11. Benzylsuccinate synthase, EC 4.1.99.11
   Fumarate + Toluene <-> Benzylsuccinate  (cytosol)

12. P-cresol transport vis diffusion (extra-organism to periplasm)
   P-Cresol [periplasm] <-> P-Cresol [extracellular space]

13. Phenylitaconyl-CoA hydratase, EC 4.2.1.-
   H2O + E-Phenylitaconyl-CoA <-> (Hydroxymethylphenyl)succinyl-CoA  (cytosol)

14. 2-[hydroxy(phenyl)methyl]-succinyl-CoA dehydrogenase
   NAD+ + (Hydroxymethylphenyl)succinyl-CoA <-> H+ + NADH + O-Succinylbenzoyl-CoA  (cytosol)